# Metabolic pathways - Callithrix jacchus (white-tufted-ear marmoset) (part 11 of 14)
KEGG pathway cjc01100
Organism: Callithrix jacchus (white-tufted-ear marmoset) (Eukaryotes > Animals > Mammals > Primates)
Derived from the reference map by orthology, which does not show that the pathway is active here.

[Further reactions]
- 1D-myo-Inositol 1,3,4,5-tetrakisphosphate <=> 1D-myo-Inositol 1,3,4-trisphosphate. ATP + 1D-myo-Inositol 1,3,4-trisphosphate <=> ADP + 1D-myo-Inositol 1,3,4,5-tetrakisphosphate (R03428, EC 2.7.1.159). Catalysed by inositol-1,3,4-trisphosphate 5/6-kinase / inositol-tetrakisphosphate 1-kinase: ITPK1.
- D-myo-Inositol 1,4,5-trisphosphate <=> 1D-myo-Inositol 1,4,5,6-tetrakisphosphate. ATP + D-myo-Inositol 1,4,5-trisphosphate <=> ADP + 1D-myo-Inositol 1,4,5,6-tetrakisphosphate (R05800, EC 2.7.1.151). Catalysed by inositol-polyphosphate multikinase: IPMK.
- 1D-myo-Inositol 1,4,5,6-tetrakisphosphate <=> 1D-myo-Inositol 1,3,4,5,6-pentakisphosphate. ATP + 1D-myo-Inositol 1,4,5,6-tetrakisphosphate <=> ADP + 1D-myo-Inositol 1,3,4,5,6-pentakisphosphate (R05801, EC 2.7.1.151). Catalysed by inositol-polyphosphate multikinase: IPMK.
- Putrescine <=> 4-Aminobutyraldehyde. Putrescine + Oxygen + H2O <=> 4-Aminobutyraldehyde + Ammonia + Hydrogen peroxide (R01151, EC 1.4.3.22). Catalysed by diamine oxidase: AOC1.
- 4-Aminobutyraldehyde <=> 4-Aminobutanoate. 4-Aminobutyraldehyde + NADP+ + H2O <=> 4-Aminobutanoate + NADPH + H+ (R01986, EC 1.2.1.3). Catalysed by aldehyde dehydrogenase (NAD+): ALDH2, ALDH1B1, ALDH16A1, ALDH3A2; aldehyde dehydrogenase family 9 member A1: ALDH9A1; aldehyde dehydrogenase family 7 member A1: 100401828, ALDH7A1.
- 4-Aminobutyraldehyde <=> 4-Aminobutanoate. 4-Aminobutyraldehyde + NAD+ + H2O <=> 4-Aminobutanoate + NADH + H+ (R02549, EC 1.2.1.3). Catalysed by aldehyde dehydrogenase (NAD+): ALDH2, ALDH1B1, ALDH16A1, ALDH3A2; aldehyde dehydrogenase family 9 member A1: ALDH9A1; aldehyde dehydrogenase family 7 member A1: 100401828, ALDH7A1.
- N-Methylputrescine <=> 1-Methylpyrrolinium. N-Methylputrescine + Oxygen + H+ <=> 1-Methylpyrrolinium + Hydrogen peroxide + Ammonia (R04027, EC 1.4.3.21). Catalysed by primary-amine oxidase: AOC2, LOC100392670, AOC3.
- Putrescine <=> N-Acetylputrescine. Acetyl-CoA + Putrescine <=> CoA + N-Acetylputrescine (R01154, EC 2.3.1.57). Catalysed by diamine N-acetyltransferase: SAT1 (100385930), SAT2 (100386747).
- Spermidine <=> Spermine. S-Adenosylmethioninamine + Spermidine <=> 5'-Methylthioadenosine + Spermine (R02869, EC 2.5.1.22). Catalysed by spermine synthase: SMS (100411404).
- 5-Hydroxy-L-tryptophan <=> 5-Hydroxy-N-formylkynurenine. 5-Hydroxy-L-tryptophan + Oxygen <=> 5-Hydroxy-N-formylkynurenine (R02702, EC 1.13.11.52). Catalysed by indoleamine 2,3-dioxygenase: IDO1, IDO2.
- 5-Hydroxy-N-formylkynurenine <=> 5-Hydroxykynurenine. 5-Hydroxy-N-formylkynurenine + H2O <=> 5-Hydroxykynurenine + Formate (R04911, EC 3.5.1.9). Catalysed by arylformamidase: AFMID.
- L-Noradrenaline <=> 3,4-Dihydroxymandelaldehyde. L-Noradrenaline + H2O + Oxygen <=> 3,4-Dihydroxymandelaldehyde + Ammonia + Hydrogen peroxide (R02532, EC 1.4.3.4). Catalysed by monoamine oxidase: MAOB, MAOA.
- 3,4-Dihydroxymandelaldehyde <=> L-Adrenaline. L-Adrenaline + H2O + Oxygen <=> 3,4-Dihydroxymandelaldehyde + Methylamine + Hydrogen peroxide (R02919, EC 1.4.3.4). Catalysed by monoamine oxidase: MAOB, MAOA.
- L-Adrenaline <=> L-Metanephrine. S-Adenosyl-L-methionine + L-Adrenaline <=> S-Adenosyl-L-homocysteine + L-Metanephrine (R02920, EC 2.1.1.6). Catalysed by catechol O-methyltransferase: LRTOMT, COMT.
- L-Metanephrine <=> 3-Methoxy-4-hydroxyphenylglycolaldehyde. L-Metanephrine + H2O + Oxygen <=> 3-Methoxy-4-hydroxyphenylglycolaldehyde + Hydrogen peroxide + Methylamine (R04894, EC 1.4.3.4). Catalysed by monoamine oxidase: MAOB, MAOA.
- 3-Methoxy-4-hydroxyphenylglycolaldehyde <=> 3-Methoxy-4-hydroxymandelate. 3-Methoxy-4-hydroxyphenylglycolaldehyde + NAD+ + H2O <=> 3-Methoxy-4-hydroxymandelate + NADH + H+ (R04891, EC 1.2.1.5). Catalysed by aldehyde dehydrogenase (NAD(P)+): ALDH3A1, ALDH3B1, 118142865, 118145542.
- 3-Methoxy-4-hydroxyphenylglycolaldehyde <=> 3-Methoxy-4-hydroxymandelate. 3-Methoxy-4-hydroxyphenylglycolaldehyde + NADP+ + H2O <=> 3-Methoxy-4-hydroxymandelate + NADPH + H+ (R04892, EC 1.2.1.5). Catalysed by aldehyde dehydrogenase (NAD(P)+): ALDH3A1, ALDH3B1, 118142865, 118145542.
- 3,4-Dihydroxymandelaldehyde <=> 3,4-Dihydroxyphenylethyleneglycol. 3,4-Dihydroxyphenylethyleneglycol + NAD+ <=> 3,4-Dihydroxymandelaldehyde + NADH + H+ (R04880, EC 1.1.1.1). Catalysed by S-(hydroxymethyl)glutathione dehydrogenase / alcohol dehydrogenase: ADH5, 100411335; alcohol dehydrogenase 1/7: ADH7, ADH1C, ADH1A, ADH1B, 100411741; alcohol dehydrogenase 4: ADH4.
- 3,4-Dihydroxyphenylethyleneglycol <=> 3-Methoxy-4-hydroxyphenylethyleneglycol. S-Adenosyl-L-methionine + 3,4-Dihydroxyphenylethyleneglycol <=> S-Adenosyl-L-homocysteine + 3-Methoxy-4-hydroxyphenylethyleneglycol (R04881, EC 2.1.1.6). Catalysed by catechol O-methyltransferase: LRTOMT, COMT.
- 3,4-Dihydroxymandelaldehyde <=> 3,4-Dihydroxymandelate. 3,4-Dihydroxymandelaldehyde + NAD+ + H2O <=> 3,4-Dihydroxymandelate + NADH + H+ (R04882, EC 1.2.1.5). Catalysed by aldehyde dehydrogenase (NAD(P)+): ALDH3A1, ALDH3B1, 118142865, 118145542.
- 3,4-Dihydroxymandelate <=> 3-Methoxy-4-hydroxymandelate. S-Adenosyl-L-methionine + 3,4-Dihydroxymandelate <=> S-Adenosyl-L-homocysteine + 3-Methoxy-4-hydroxymandelate (R04887, EC 2.1.1.6). Catalysed by catechol O-methyltransferase: LRTOMT, COMT.
- 3,4-Dihydroxymandelaldehyde <=> 3,4-Dihydroxymandelate. 3,4-Dihydroxymandelaldehyde + NADP+ + H2O <=> 3,4-Dihydroxymandelate + NADPH + H+ (R04883, EC 1.2.1.5). Catalysed by aldehyde dehydrogenase (NAD(P)+): ALDH3A1, ALDH3B1, 118142865, 118145542.
- L-Noradrenaline <=> L-Normetanephrine. S-Adenosyl-L-methionine + L-Noradrenaline <=> S-Adenosyl-L-homocysteine + L-Normetanephrine (R02534, EC 2.1.1.6). Catalysed by catechol O-methyltransferase: LRTOMT, COMT.
- L-Normetanephrine <=> 3-Methoxy-4-hydroxyphenylglycolaldehyde. L-Normetanephrine + H2O + Oxygen <=> 3-Methoxy-4-hydroxyphenylglycolaldehyde + Ammonia + Hydrogen peroxide (R04893, EC 1.4.3.4). Catalysed by monoamine oxidase: MAOB, MAOA.
- L-Glutamate 5-semialdehyde <=> L-Glutamate. L-Glutamate 5-semialdehyde + NAD+ + H2O <=> L-Glutamate + NADH + H+ (R00245, EC 1.2.1.88). Catalysed by 1-pyrroline-5-carboxylate dehydrogenase: ALDH4A1.
- 3'-Phosphoadenylyl sulfate <=> Adenylyl sulfate. 3'-Phosphoadenylyl sulfate + H2O <=> Adenylyl sulfate + Orthophosphate (R00508, EC 3.1.3.7). Catalysed by 3'(2'), 5'-bisphosphate nucleotidase: 100387578, 100397282; Golgi-resident PAP phosphatase: BPNT2 (100395037).
- D-Galactose <=> Galactitol. D-Galactose + NADH + H+ <=> Galactitol + NAD+ (R01093, EC 1.1.1.21). Catalysed by aldehyde reductase: AKR1B10, 100387218, AKR1B1, 100409066, 100414705.
- D-Galactose <=> Galactitol. D-Galactose + NADPH + H+ <=> Galactitol + NADP+ (R01095, EC 1.1.1.21). Catalysed by aldehyde reductase: AKR1B10, 100387218, AKR1B1, 100409066, 100414705.
- UDP-alpha-D-galactose <=> Lactose. UDP-alpha-D-galactose + D-Glucose <=> UDP + Lactose (R00503, EC 2.4.1.22). Catalysed by alpha-lactalbumin: LALBA (100407698); beta-1,4-galactosyltransferase 1: B4GALT1; beta-1,4-galactosyltransferase 2: B4GALT2.
- Lactose <=> alpha-D-Glucose + D-Galactose. Lactose + H2O <=> alpha-D-Glucose + D-Galactose (R01678, EC 3.2.1.108, 3.2.1.23). Catalysed by lactase-phlorizin hydrolase: LCT (100408648); beta-galactosidase: GLB1.
- Raffinose <=> Sucrose. Raffinose + H2O <=> D-Galactose + Sucrose (R01103, EC 3.2.1.22). Catalysed by alpha-galactosidase: GLA (100409841).
- Melibiose <=> D-Glucose. Melibiose + H2O <=> D-Galactose + D-Glucose (R01101, EC 3.2.1.22). Catalysed by alpha-galactosidase: GLA.
- D-Gal alpha 1->6D-Gal alpha 1->6D-Glucose <=> D-Galactose. D-Gal alpha 1->6D-Gal alpha 1->6D-Glucose + H2O <=> D-Galactose + Melibiose (R05549, EC 3.2.1.22). Catalysed by alpha-galactosidase: GLA.
- Raffinose <=> Stachyose. Stachyose + H2O <=> Raffinose + D-Galactose (R03634, EC 3.2.1.22). Catalysed by alpha-galactosidase: GLA.
- 1-Alkyl-2-acylglycerol <=> 1-Alkyl-2-acylglycerophosphoethanolamine. CDP-ethanolamine + 1-Alkyl-2-acylglycerol <=> CMP + 1-Alkyl-2-acylglycerophosphoethanolamine (R06364, EC 2.7.8.1). Catalysed by ethanolaminephosphotransferase: SELENOI; choline/ethanolamine phosphotransferase: CEPT1.
- sn-Glycerol 3-phosphate <=> Glycerone phosphate. sn-Glycerol 3-phosphate + NAD+ <=> Glycerone phosphate + NADH + H+ (R00842, EC 1.1.1.8). Catalysed by glycerol-3-phosphate dehydrogenase (NAD+): GPD1L (100392024), GPD1 (100414900).
- sn-Glycerol 3-phosphate <=> Glycerol. ATP + Glycerol <=> ADP + sn-Glycerol 3-phosphate (R00847, EC 2.7.1.30). Catalysed by glycerol kinase: GK2 (100388422), 100392202, GK (100400994).
- sn-Glycerol 3-phosphate <=> Glycerone phosphate. sn-Glycerol 3-phosphate + FAD <=> Glycerone phosphate + FADH2 (R00848, EC 1.1.5.3). Catalysed by glycerol-3-phosphate dehydrogenase: GPD2 (100409379).
- Acylglycerone phosphate <=> O-Alkylglycerone phosphate. Acylglycerone phosphate + Long-chain alcohol <=> O-Alkylglycerone phosphate + Long-chain acid anion (R04311, EC 2.5.1.26). Catalysed by alkyldihydroxyacetonephosphate synthase: AGPS (100395942).
- 1-Alkyl-2-acetyl-sn-glycerol <=> 2-Acetyl-1-alkyl-sn-glycero-3-phosphocholine. CDP-choline + 1-Alkyl-2-acetyl-sn-glycerol <=> CMP + 2-Acetyl-1-alkyl-sn-glycero-3-phosphocholine (R04321, EC 2.7.8.2). Catalysed by diacylglycerol cholinephosphotransferase: CHPT1; choline/ethanolamine phosphotransferase: CEPT1.
- 2-Acetyl-1-alkyl-sn-glycero-3-phosphocholine <=> 1-Organyl-2-lyso-sn-glycero-3-phosphocholine. Acetyl-CoA + 1-Organyl-2-lyso-sn-glycero-3-phosphocholine <=> CoA + 2-Acetyl-1-alkyl-sn-glycero-3-phosphocholine (R03437, EC 2.3.1.67). Catalysed by lysophosphatidylcholine acyltransferase / lyso-PAF acetyltransferase: LPCAT2 (100389756), LPCAT1 (100393606); lysophospholipid acyltransferase: LPCAT4 (100407109).
- 1-Organyl-2-lyso-sn-glycero-3-phosphocholine <=> 1-Radyl-2-acyl-sn-glycero-3-phosphocholine. Acyl-CoA + 1-Organyl-2-lyso-sn-glycero-3-phosphocholine <=> CoA + 1-Radyl-2-acyl-sn-glycero-3-phosphocholine (R03438, EC 2.3.1.23). Catalysed by lysophosphatidylcholine acyltransferase / lyso-PAF acetyltransferase: LPCAT2, LPCAT1.
- 1-Organyl-2-lyso-sn-glycero-3-phosphocholine <=> 1-Radyl-2-acyl-sn-glycero-3-phosphocholine. 1-Radyl-2-acyl-sn-glycero-3-phosphocholine + H2O <=> 1-Organyl-2-lyso-sn-glycero-3-phosphocholine + Carboxylate (R07387, EC 3.1.1.4). Catalysed by secretory phospholipase A2: PLA2G12B, PLA2G2E, PLA2G2A, PLA2G3, PLA2G10, PLA2G5, PLA2G2D, PLA2G2F, PLA2G1B; phospholipase B1, membrane-associated: PLB1; cytosolic phospholipase A2: PLA2G4F, PLA2G4D, PLA2G4E, PLA2G4A, PLA2G4B; calcium-independent phospholipase A2: PLA2G6; HRAS-like suppressor 3: PLAAT3.
- 2-Acetyl-1-alkyl-sn-glycero-3-phosphocholine <=> 1-Organyl-2-lyso-sn-glycero-3-phosphocholine. 2-Acetyl-1-alkyl-sn-glycero-3-phosphocholine + H2O <=> 1-Organyl-2-lyso-sn-glycero-3-phosphocholine + Acetate (R04452, EC 3.1.1.47). Catalysed by platelet-activating factor acetylhydrolase: PLA2G7 (100385199), PAFAH2 (100402368); platelet-activating factor acetylhydrolase IB subunit alpha: PAFAH1B1 (100392053); platelet-activating factor acetylhydrolase IB subunit beta/gamma: PAFAH1B3 (100414854), PAFAH1B2 (100415752).
- 1,2-Diacyl-sn-glycerol <=> Phosphatidate. ATP + 1,2-Diacyl-sn-glycerol <=> ADP + Phosphatidate (R02240, EC 2.7.1.107). Catalysed by diacylglycerol kinase (ATP): DGKH (100386535), DGKK (100390728), DGKG (100390807), DGKB (100394266), DGKE (100395461), DGKD (100400766), DGKA (100405635), DGKI (100409038), DGKQ (100415079), DGKZ (100415148).
- N-Acetyl-D-glucosamine 6-phosphate <=> D-Glucosamine 6-phosphate. N-Acetyl-D-glucosamine 6-phosphate + H2O <=> D-Glucosamine 6-phosphate + Acetate (R02059, EC 3.5.1.25). Catalysed by N-acetylglucosamine-6-phosphate deacetylase: AMDHD2 (100394644).
- cis-4-Hydroxy-D-proline <=> 1-Pyrroline-4-hydroxy-2-carboxylate. cis-4-Hydroxy-D-proline + Oxygen <=> 1-Pyrroline-4-hydroxy-2-carboxylate + Hydrogen peroxide (R04221, EC 1.4.3.3). Catalysed by D-amino-acid oxidase: DAO.
- 3-(Methylthio)propanoate <=> 1,2-Dihydroxy-5-(methylthio)pent-1-en-3-one. 1,2-Dihydroxy-5-(methylthio)pent-1-en-3-one + Oxygen <=> 3-(Methylthio)propanoate + Formate + CO (R07363, EC 1.13.11.53). Catalysed by 1,2-dihydroxy-3-keto-5-methylthiopentene dioxygenase: ADI1.
- Ethylene oxide <=> Ethylene glycol. Ethylene oxide + H2O <=> Ethylene glycol (R05842, EC 3.3.2.10). Catalysed by soluble epoxide hydrolase / lipid-phosphate phosphatase: EPHX2 (100402999).
- Phytic acid <=> 1-Diphosinositol pentakisphosphate. ATP + Phytic acid <=> ADP + 1-Diphosinositol pentakisphosphate (R05799, EC 2.7.4.24). Catalysed by inositol-hexakisphosphate/diphosphoinositol-pentakisphosphate 1-kinase: PPIP5K1 (100385007), PPIP5K2 (100394564).
- 1-Diphosinositol pentakisphosphate <=> 1D-myo-Inositol 1,5-bis(diphosphate) 2,3,4,6-tetrakisphosphate. ATP + 1-Diphosinositol pentakisphosphate <=> ADP + 1D-myo-Inositol 1,5-bis(diphosphate) 2,3,4,6-tetrakisphosphate (R10548, EC 2.7.4.21). Catalysed by inositol-hexakisphosphate 5-kinase: IP6K2 (100386118), IP6K3 (100391562), IP6K1 (100398298).
- Phytic acid <=> 5-PP-InsP5. ATP + Phytic acid <=> ADP + 5-PP-InsP5 (R09087, EC 2.7.4.21). Catalysed by inositol-hexakisphosphate 5-kinase: IP6K2, IP6K3, IP6K1.
- 5-PP-InsP5 <=> 1D-myo-Inositol 1,5-bis(diphosphate) 2,3,4,6-tetrakisphosphate. ATP + 5-PP-InsP5 <=> ADP + 1D-myo-Inositol 1,5-bis(diphosphate) 2,3,4,6-tetrakisphosphate (R08964, EC 2.7.4.24). Catalysed by inositol-hexakisphosphate/diphosphoinositol-pentakisphosphate 1-kinase: PPIP5K1, PPIP5K2.
- Calcidiol <=> Secalciferol. Calcidiol + 2 Reduced adrenal ferredoxin + 2 H+ + Oxygen <=> Secalciferol + 2 Oxidized adrenal ferredoxin + H2O (R09516, EC 1.14.15.16). Catalysed by vitamin D3 24-hydroxylase: CYP24A1 (100393283).
- Calcitriol <=> Calcitetrol. Calcitriol + 2 Reduced adrenal ferredoxin + 2 H+ + Oxygen <=> Calcitetrol + 2 Oxidized adrenal ferredoxin + H2O (R09515, EC 1.14.15.16). Catalysed by vitamin D3 24-hydroxylase: CYP24A1.
- 1-Acylglycerol <=> 1-Acyl-sn-glycerol 3-phosphate. ATP + 1-Acylglycerol <=> ADP + 1-Acyl-sn-glycerol 3-phosphate (R02757, EC 2.7.1.94). Catalysed by acylglycerol kinase: AGK (100401650).
- 1-Acylglycerol <=> 1,2-Diacyl-sn-glycerol. Acyl-CoA + 1-Acylglycerol <=> CoA + 1,2-Diacyl-sn-glycerol (R03755, EC 2.3.1.22). Catalysed by 2-acylglycerol O-acyltransferase 3: MOGAT3; 2-acylglycerol O-acyltransferase 2: MOGAT2 (100414557); 2-acylglycerol O-acyltransferase 1: MOGAT1 (100408165).
- 1-Acylglycerol <=> 1,2-Diacyl-sn-glycerol. 2,3-Dehydroacyl-CoA + 1-Acylglycerol <=> CoA + 1,2-Diacyl-sn-glycerol (R03756, EC 2.3.1.22). Catalysed by 2-acylglycerol O-acyltransferase 3: MOGAT3; 2-acylglycerol O-acyltransferase 2: MOGAT2; 2-acylglycerol O-acyltransferase 1: MOGAT1.
- Lactosylceramide <=> Globotriaosylceramide. H2O + Globotriaosylceramide <=> D-Galactose + Lactosylceramide (R05961, EC 3.2.1.22). Catalysed by alpha-galactosidase: GLA.
- Globotriaosylceramide <=> Globoside. H2O + Globoside <=> N-Acetyl-D-galactosamine + Globotriaosylceramide (R05963, EC 3.2.1.52). Catalysed by hexosaminidase: HEXB, HEXA.
- Globoside <=> Galactosylgloboside. UDP-D-galactose + Globoside <=> UDP + Galactosylgloboside (R05964, EC 2.4.1.-). Catalysed by beta-1,3-galactosyltransferase 5: B3GALT5.
- Galactosylgloboside <=> Monosialylgalactosylgloboside. CMP-N-acetylneuraminate + Galactosylgloboside <=> CMP + Monosialylgalactosylgloboside (R05967, EC 2.4.3.2). Catalysed by beta-galactoside alpha-2,3-sialyltransferase (sialyltransferase 4A): ST3GAL1; beta-galactoside alpha-2,3-sialyltransferase (sialyltransferase 4B): ST3GAL2.
- Monosialylgalactosylgloboside <=> V3(NeuAc)2-Gb5Cer. Monosialylgalactosylgloboside + CMP-N-acetylneuraminate <=> V3(NeuAc)2-Gb5Cer + CMP (R13175, EC 2.4.3.8). Catalysed by alpha-N-acetylneuraminate alpha-2,8-sialyltransferase (sialyltransferase 8A): ST8SIA1.
- Globoside <=> IV4-alpha-Gal-Gb4Cer. UDP-D-galactose + Globoside <=> UDP + IV4-alpha-Gal-Gb4Cer (R11376, EC 2.4.1.228). Catalysed by lactosylceramide 4-alpha-galactosyltransferase: A4GALT, 100399258.
- IV4-alpha-Gal-Gb4Cer <=> NORint. UDP-N-acetyl-D-galactosamine + IV4-alpha-Gal-Gb4Cer <=> UDP + NORint (R11379, EC 2.4.1.79). Catalysed by galactosylgalactosylglucosylceramide beta-D-acetylgalactosaminyltransferase: B3GALNT1.
- NORint <=> NOR2 antigen. UDP-D-galactose + NORint <=> UDP + NOR2 antigen (R11377, EC 2.4.1.228). Catalysed by lactosylceramide 4-alpha-galactosyltransferase: A4GALT, 100399258.
- Lactosylceramide <=> iGb3-Cer. UDP-D-galactose + Lactosylceramide <=> UDP + iGb3-Cer (R11320, EC 2.4.1.87). Catalysed by alpha-1,3-galactosyltransferase 2: A3GALT2 (100414894).
- GM3 <=> GM2. UDP-N-acetyl-D-galactosamine + GM3 <=> UDP + GM2 (R05939, EC 2.4.1.92). Catalysed by (N-Acetylneuraminyl)-galactosylglucosylceramide N-acetylgalactosaminyltransferase: B4GALNT1 (100387150).
- GM2 <=> GM1. UDP-D-galactose + GM2 <=> UDP + GM1 (R05941, EC 2.4.1.62). Catalysed by ganglioside galactosyltransferase: B3GALT4 (100386867).
- GM1 <=> GD1a. CMP-N-acetylneuraminate + GM1 <=> CMP + GD1a (R05942, EC 2.4.3.2). Catalysed by beta-galactoside alpha-2,3-sialyltransferase (sialyltransferase 4A): ST3GAL1; beta-galactoside alpha-2,3-sialyltransferase (sialyltransferase 4B): ST3GAL2.
- GD1a <=> GT1a. CMP-N-acetylneuraminate + GD1a <=> CMP + GT1a (R05943, EC 2.4.3.-). Catalysed by alpha-N-acetyl-neuraminate alpha-2,8-sialyltransferase (sialyltransferase 8E): ST8SIA5.
- GM2 <=> GM1. GM1 + H2O <=> GM2 + D-Galactose (R06010, EC 3.2.1.23). Catalysed by beta-galactosidase: GLB1.
- GM3 <=> GM2. GM2 + H2O <=> GM3 + N-Acetyl-D-galactosamine (R06004, EC 3.2.1.52). Catalysed by hexosaminidase: HEXB, HEXA.
- GD3 <=> GD2. UDP-N-acetyl-D-galactosamine + GD3 <=> UDP + GD2 (R05946, EC 2.4.1.92). Catalysed by (N-Acetylneuraminyl)-galactosylglucosylceramide N-acetylgalactosaminyltransferase: B4GALNT1.
- GD2 <=> GD1b. UDP-D-galactose + GD2 <=> UDP + GD1b (R05948, EC 2.4.1.62). Catalysed by ganglioside galactosyltransferase: B3GALT4.
- GD1b <=> GT1b. CMP-N-acetylneuraminate + GD1b <=> CMP + GT1b (R05949, EC 2.4.3.2). Catalysed by beta-galactoside alpha-2,3-sialyltransferase (sialyltransferase 4A): ST3GAL1; beta-galactoside alpha-2,3-sialyltransferase (sialyltransferase 4B): ST3GAL2.
- GT1b <=> GQ1b. CMP-N-acetylneuraminate + GT1b <=> CMP + GQ1b (R05950, EC 2.4.99.-). Catalysed by alpha-N-acetyl-neuraminate alpha-2,8-sialyltransferase (sialyltransferase 8E): ST8SIA5.
- GT3 <=> GT2. UDP-N-acetyl-D-galactosamine + GT3 <=> UDP + GT2 (R05952, EC 2.4.1.92). Catalysed by (N-Acetylneuraminyl)-galactosylglucosylceramide N-acetylgalactosaminyltransferase: B4GALNT1.
- GT2 <=> GT1c. UDP-D-galactose + GT2 <=> UDP + GT1c (R05953, EC 2.4.1.62). Catalysed by ganglioside galactosyltransferase: B3GALT4.
- Choline phosphate <=> Choline. Choline phosphate + H2O <=> Choline + Orthophosphate (R06871, EC 3.1.3.75). Catalysed by phosphoethanolamine/phosphocholine phosphatase: PHOSPHO1 (100393769).
- Phosphatidylethanolamine <=> Phosphatidate. Phosphatidylethanolamine + H2O <=> Ethanolamine + Phosphatidate (R02051, EC 3.1.4.4). Catalysed by phospholipase D1/2: PLD2, PLD1; phospholipase D3/4: PLD3, PLD4.
- Phosphatidylethanolamine <=> Phosphatidylserine. Phosphatidylethanolamine + L-Serine <=> Phosphatidylserine + Ethanolamine (R07376, EC 2.7.8.29). Catalysed by phosphatidylserine synthase 2: PTDSS2 (100412047).
- CDP-diacylglycerol <=> Phosphatidylglycerophosphate. CDP-diacylglycerol + sn-Glycerol 3-phosphate <=> CMP + Phosphatidylglycerophosphate (R01801, EC 2.7.8.5). Catalysed by CDP-diacylglycerol---glycerol-3-phosphate 3-phosphatidyltransferase: PGS1 (100399203).
- CDP-diacylglycerol + Phosphatidylglycerol <=> Cardiolipin. Phosphatidylglycerol + CDP-diacylglycerol <=> Cardiolipin + CMP (R02030, EC 2.7.8.41). Catalysed by cardiolipin synthase (CMP-forming): CRLS1 (100406450).
- D-Glucose 6-phosphate <=> D-Glucose. ATP + D-Glucose <=> ADP + D-Glucose 6-phosphate (R00299, EC 2.7.1.1, 2.7.1.2). Catalysed by hexokinase: HKDC1, HK2, 100404624, HK1, HK3; glucokinase: GCK.
- D-Glucose 6-phosphate <=> D-Glucose. D-Glucose 6-phosphate + H2O <=> D-Glucose + Orthophosphate (R00303, EC 3.1.3.9). Catalysed by glucose-6-phosphatase: G6PC3, G6PC2, G6PC1.
- D-Glucose 6-phosphate <=> D-Fructose 6-phosphate (R00771, EC 5.3.1.9). Catalysed by glucose-6-phosphate isomerase: GPI.
- D-Glucose 6-phosphate <=> 1D-myo-Inositol 3-phosphate (R07324, EC 5.5.1.4). Catalysed by myo-inositol-1-phosphate synthase: ISYNA1 (100401856).
- D-Ornithine <=> 5-Amino-2-oxopentanoic acid. D-Ornithine + H2O + Oxygen <=> 5-Amino-2-oxopentanoic acid + Ammonia + Hydrogen peroxide (R02457, EC 1.4.3.3). Catalysed by D-amino-acid oxidase: DAO.
- Lactosylceramide <=> Glucosylceramide. Lactosylceramide + H2O <=> Glucosylceramide + D-Galactose (R03355, EC 3.2.1.23). Catalysed by beta-galactosidase: GLB1.
- Lactosylceramide <=> GA2. UDP-N-acetyl-D-galactosamine + Lactosylceramide <=> UDP + GA2 (R05938, EC 2.4.1.92). Catalysed by (N-Acetylneuraminyl)-galactosylglucosylceramide N-acetylgalactosaminyltransferase: B4GALNT1.
- GA2 <=> Asialo-GM1. UDP-D-galactose + GA2 <=> UDP + Asialo-GM1 (R05956, EC 2.4.1.62). Catalysed by ganglioside galactosyltransferase: B3GALT4.
- Asialo-GM1 <=> GM1b. CMP-N-acetylneuraminate + Asialo-GM1 <=> CMP + GM1b (R05957, EC 2.4.3.2). Catalysed by beta-galactoside alpha-2,3-sialyltransferase (sialyltransferase 4A): ST3GAL1; beta-galactoside alpha-2,3-sialyltransferase (sialyltransferase 4B): ST3GAL2.
- GM1b <=> GD1c. CMP-N-acetylneuraminate + GM1b <=> CMP + GD1c (R05958). Catalysed by alpha-N-acetyl-neuraminate alpha-2,8-sialyltransferase (sialyltransferase 8E): ST8SIA5.
- Lactosylceramide <=> Lactosylceramide sulfate. 3'-Phosphoadenylyl sulfate + Lactosylceramide <=> Adenosine 3',5'-bisphosphate + Lactosylceramide sulfate (R12960, EC 2.8.2.11). Catalysed by galactosylceramide sulfotransferase: GAL3ST1.
- Lactosylceramide sulfate <=> Gangliotriaosylceramide-II3 sulfate. UDP-N-acetyl-D-galactosamine + Lactosylceramide sulfate <=> UDP + Gangliotriaosylceramide-II3 sulfate (R12962, EC 2.4.1.92). Catalysed by (N-Acetylneuraminyl)-galactosylglucosylceramide N-acetylgalactosaminyltransferase: B4GALNT1.
- Lactosylceramide sulfate <=> Gangliotriaosylceramide-II3 sulfate. Gangliotriaosylceramide-II3 sulfate + H2O <=> Lactosylceramide sulfate + N-Acetyl-D-galactosamine (R12963, EC 3.2.1.52). Catalysed by hexosaminidase: HEXB, HEXA.
- Lactosylceramide <=> Lactosylceramide sulfate. Lactosylceramide sulfate + H2O <=> Lactosylceramide + Sulfate (R12961, EC 3.1.6.8). Catalysed by arylsulfatase A: ARSA.
- Glutathione <=> Cys-Gly. Glutathione + H2O <=> Cys-Gly + L-Glutamate (R00494, EC 3.4.19.13). Catalysed by gamma-glutamyltranspeptidase / glutathione hydrolase: 100386996, GGT7 (100397493), GGT6 (100397650); gamma-glutamyltranspeptidase / glutathione hydrolase / leukotriene-C4 hydrolase: GGT1 (100386116), GGT5 (100386469).
- Cys-Gly <=> Glycine + L-Cysteine. Cys-Gly + H2O <=> L-Cysteine + Glycine (R00899, EC 3.4.11.1, 3.4.11.2). Catalysed by aminopeptidase N: ANPEP (100406342); cytosol aminopeptidase: LAP3 (100415444).
- Glutathione <=> (5-L-Glutamyl)-L-amino acid. Glutathione + L-Amino acid <=> Cys-Gly + (5-L-Glutamyl)-L-amino acid (R01262, EC 2.3.2.2). Catalysed by gamma-glutamyltranspeptidase / glutathione hydrolase: 100386996, GGT7, GGT6; gamma-glutamyltranspeptidase / glutathione hydrolase / leukotriene-C4 hydrolase: GGT1, GGT5.
- (5-L-Glutamyl)-L-amino acid <=> 5-Oxoproline. (5-L-Glutamyl)-L-amino acid <=> 5-Oxoproline + L-Amino acid (R03749, EC 4.3.2.9). Catalysed by gamma-glutamylcyclotransferase: GGCT.
- Glutathione <=> R-S-Glutathione. RX + Glutathione <=> Halide + R-S-Glutathione (R03522, EC 2.5.1.18). Catalysed by glutathione S-transferase: GSTM2 (100385358), MGST3 (100386143), GSTA1 (100386984), 100387311, 100388510, GSTT2B (100388872), 100389598, MGST2 (100391062), MGST1 (100392584), 100393909, GSTO1 (100399847), GSTO2 (100400212), GSTA3 (100400731), 100401098, GSTA4 (100401476), GSTM5 (100406483), GSTM4 (100407094), GSTM3 (100407453), 100411587, 100895885, 118146251, 128928073; prostaglandin-H2 D-isomerase / glutathione transferase: HPGDS (100399167); glutathione S-transferase kappa 1: GSTK1 (100403214); glutathione S-transferase P: GSTP1 (100398632); glutathione transferase: LANCL1 (100402242).
- R-S-Glutathione <=> R-S-Cysteinylglycine. R-S-Glutathione + H2O <=> R-S-Cysteinylglycine + L-Glutamate (R03916, EC 2.3.2.2). Catalysed by gamma-glutamyltranspeptidase / glutathione hydrolase: 100386996, GGT7, GGT6; gamma-glutamyltranspeptidase / glutathione hydrolase / leukotriene-C4 hydrolase: GGT1, GGT5.
- R-S-Cysteinylglycine <=> S-Substituted L-cysteine. R-S-Cysteinylglycine + H2O <=> S-Substituted L-cysteine + Glycine (R04951, EC 3.4.11.1, 3.4.11.2). Catalysed by aminopeptidase N: ANPEP; cytosol aminopeptidase: LAP3.
- S-Substituted L-cysteine <=> S-Substituted N-acetyl-L-cysteine. Acetyl-CoA + S-Substituted L-cysteine <=> CoA + S-Substituted N-acetyl-L-cysteine (R04950, EC 2.3.1.80). Catalysed by N-acetyltransferase 8: 100394433, 100407076.
- Glutathione disulfide <=> Glutathione. 2 Glutathione + NADP+ <=> Glutathione disulfide + NADPH + H+ (R00115, EC 1.8.1.7). Catalysed by glutathione reductase (NADPH): GSR (100393824).
- Glutathione <=> 5-Oxoproline + Cys-Gly. Glutathione <=> Cys-Gly + 5-Oxoproline (R11861, EC 4.3.2.7). Catalysed by glutathione-specific gamma-glutamylcyclotransferase: CHAC2 (100399137), CHAC1 (100407826).
- Glutathione disulfide <=> Glutathione. Hydrogen peroxide + 2 Glutathione <=> Glutathione disulfide + 2 H2O (R00274, EC 1.11.1.9). Catalysed by glutathione peroxidase: GPX2 (100388368), GPX1 (100392863), GPX3 (100395166), GPX5 (100397964), GPX8 (100406786), GPX6 (100408129), GPX7 (100409268).
- Glutathione disulfide <=> Glutathione. Insulin + 2 Glutathione <=> Reduced insulin + Glutathione disulfide (R02824, EC 1.8.4.2). Catalysed by protein-disulfide reductase (glutathione): TXNDC12 (100400300).
- Glutathione disulfide <=> Glutathione. Lipid hydroperoxide + 2 Glutathione <=> Lipid + Glutathione disulfide + 2 H2O (R03167, EC 1.11.1.12). Catalysed by phospholipid-hydroperoxide glutathione peroxidase: GPX4 (100391793), 103791227.
- Glutathione disulfide <=> Glutathione. Protein dithiol + Glutathione disulfide <=> Protein disulfide + 2 Glutathione (R03915, EC 1.8.4.2). Catalysed by protein-disulfide reductase (glutathione): TXNDC12.
- Glutathione disulfide <=> Glutathione. 2 Glutathione + ROOH <=> Glutathione disulfide + H2O + ROH (R12578, EC 1.11.1.27). Catalysed by peroxiredoxin 6: PRDX6.
- Lc4Cer <=> 3'-isoLM1. CMP-N-acetylneuraminate + Lc4Cer <=> CMP + 3'-isoLM1 (R06153, EC 2.4.3.6). Catalysed by N-acetyllactosaminide alpha-2,3-sialyltransferase (sialyltransferase 6): ST3GAL3 (100411797); beta-galactoside alpha-2,3-sialyltransferase (sialyltransferase 4C): ST3GAL4 (100410492).
- Lc4Cer <=> IV2Fuc-Lc4Cer. GDP-L-fucose + Lc4Cer <=> GDP + IV2Fuc-Lc4Cer (R06156, EC 2.4.1.69). Catalysed by galactoside 2-L-fucosyltransferase 1/2: FUT1 (100389529), FUT2 (100896666).
- IV2Fuc-Lc4Cer <=> Type IB glycolipid. UDP-D-galactose + IV2Fuc-Lc4Cer <=> UDP + Type IB glycolipid (R06168, EC 2.4.1.37). Catalysed by histo-blood group ABO system transferase: ABO (100414456).
- Lc4Cer <=> (Gal)3 (Glc)1 (GlcNAc)1 (Cer)1. UDP-D-galactose + Lc4Cer <=> UDP + G00038 (R06169, EC 2.4.1.87). Catalysed by N-acetyllactosaminide 3-alpha-galactosyltransferase: GGTA1 (100390928).
- (Gal)3 (Glc)1 (GlcNAc)1 (Cer)1 <=> Type IB glycolipid. GDP-L-fucose + G00038 <=> GDP + Type IB glycolipid (R06170, EC 2.4.1.69). Catalysed by galactoside 2-L-fucosyltransferase 1/2: FUT1, FUT2.
- Paragloboside <=> nLc5Cer. UDP-N-acetyl-D-glucosamine + Paragloboside <=> UDP + nLc5Cer (R05975, EC 2.4.1.149). Catalysed by N-acetyllactosaminide beta-1,3-N-acetylglucosaminyltransferase: 100385332, B3GNT2 (100407247); beta-1,3-N-acetylglucosaminyltransferase 3: B3GNT3 (100404385); beta-1,3-N-acetylglucosaminyltransferase 4: LRRC43 (100402866), B3GNT4 (118142780).
- nLc5Cer <=> nLc6Cer. UDP-D-galactose + nLc5Cer <=> UDP + nLc6Cer (R06033, EC 2.4.1.-). Catalysed by beta-1,4-galactosyltransferase 1: B4GALT1; beta-1,4-galactosyltransferase 3: B4GALT3; beta-1,4-galactosyltransferase 4: B4GALT4.
- nLc6Cer <=> (Gal)3 (Glc)1 (GlcNAc)3 (Cer)1. UDP-N-acetyl-D-glucosamine + nLc6Cer <=> UDP + G00077 (R06189, EC 2.4.1.150). Catalysed by N-acetyllactosaminide beta-1,6-N-acetylglucosaminyltransferase: 100397136, 100404131, 100411905, GCNT2 (100895187).
- Paragloboside <=> IV3Gala-nLc4-Cer. UDP-D-galactose + Paragloboside <=> UDP + IV3Gala-nLc4-Cer (R05978, EC 2.4.1.87). Catalysed by N-acetyllactosaminide 3-alpha-galactosyltransferase: GGTA1.
- IV3Gala-nLc4-Cer <=> Type II B antigen. GDP-L-fucose + IV3Gala-nLc4-Cer <=> GDP + Type II B antigen (R06027, EC 2.4.1.-). Catalysed by galactoside 2-L-fucosyltransferase 1/2: FUT1, FUT2.
- Paragloboside <=> IV2Fuc-nLc4Cer. GDP-L-fucose + Paragloboside <=> GDP + IV2Fuc-nLc4Cer (R06024, EC 2.4.1.69). Catalysed by galactoside 2-L-fucosyltransferase 1/2: FUT1, FUT2.
- IV2Fuc-nLc4Cer <=> Type II B antigen. UDP-D-galactose + IV2Fuc-nLc4Cer <=> UDP + Type II B antigen (R06029, EC 2.4.1.37). Catalysed by histo-blood group ABO system transferase: ABO.
- IV2Fuc-nLc4Cer <=> III3,IV2Fuc-nLc4Cer. GDP-L-fucose + IV2Fuc-nLc4Cer <=> GDP + III3,IV2Fuc-nLc4Cer (R06095, EC 2.4.1.152, 2.4.1.-). Catalysed by 4-galactosyl-N-acetylglucosaminide 3-alpha-L-fucosyltransferase: FUT9 (100405706); galactoside alpha-1,3-fucosyltransferase 4: FUT4 (100410367).
- Paragloboside <=> III3Fuc-nLc4Cer. GDP-L-fucose + Paragloboside <=> GDP + III3Fuc-nLc4Cer (R06025, EC 2.4.1.152, 2.4.1.-). Catalysed by 4-galactosyl-N-acetylglucosaminide 3-alpha-L-fucosyltransferase: FUT9; galactoside alpha-1,3-fucosyltransferase 4: FUT4.
- Paragloboside <=> IV4Gala-nLc4-Cer. UDP-D-galactose + Paragloboside <=> UDP + IV4Gala-nLc4-Cer (R11375, EC 2.4.1.228). Catalysed by lactosylceramide 4-alpha-galactosyltransferase: A4GALT, 100399258.
